SRR9275155.asm1 (Gibbons-Lab/2021_microbiome_course_data): Fatty Acid Degradation
Organism: an organism or community that the file does not name
6 reactions and 8 genes.
The model file names no subsystems; reactions are grouped by the subsystem or pathway that their identifiers have in BiGG, VMH, KEGG or MetaCyc, so a group may be only a fragment of its pathway.

1. Acyl-CoA dehydrogenase (butanoyl-CoA) (ACOAD1), EC 1.3.1.44, 1.3.1.9, 1.3.99.2
   Crotonoyl-CoA + H+ + Nicotinamide adenine dinucleotide - reduced => Butanoyl-CoA + Nicotinamide adenine dinucleotide  (cytosol)
   Genes: k141_142_101
   KEGG R01171; MetaNetX MNXR95305

2. Acyl-CoA dehydrogenase (hexanoyl-CoA) (ACOAD2), EC 1.3.1.44
   H+ + Trans-Hex-2-enoyl-CoA + Nicotinamide adenine dinucleotide - reduced <=> Hexanoyl-CoA (n-C6:0CoA) + Nicotinamide adenine dinucleotide  (cytosol)
   Genes: k141_142_101
   MetaNetX MNXR95308

3. Acyl-CoA dehydrogenase (octanoyl-CoA) (ACOAD3), EC 1.3.99.3
   Nicotinamide adenine dinucleotide + Octanoyl-CoA (n-C8:0CoA) <=> H+ + Nicotinamide adenine dinucleotide - reduced + Trans-Oct-2-enoyl-CoA  (cytosol)
   Genes: k141_142_101
   MetaNetX MNXR95310

4. Fatty acid  CoA ligase  tetradecanoate (FACOAL140)
   ATP + Coenzyme A + Tetradecanoate (n-C14:0) => AMP + Diphosphate + Tetradecanoyl-CoA (n-C14:0CoA)  (cytosol)
   Genes: k141_105_9 or k141_139_47 or k141_143_19 or k141_154_58 or k141_69_52 or k141_84_55
   MetaNetX MNXR99145

5. Acyl-CoA dehydrogenase (tetradecanoyl-CoA) (ACOAD6), EC 1.3.99.3
   Nicotinamide adenine dinucleotide + Tetradecanoyl-CoA (n-C14:0CoA) <=> H+ + Nicotinamide adenine dinucleotide - reduced + Trans-Tetradec-2-enoyl-CoA  (cytosol)
   Genes: k141_142_101
   MetaNetX MNXR95315

6. HBCH
   (S)-3-Hydroxybutanoyl-CoA + 4 H+ => Crotonyl-CoA + H2O  (cytosol)
   Genes: k141_123_68